AGORA2 Lachnoclostridium nov ERR2230065: Vitamin B6 metabolism
Organism: Lachnoclostridium nov ERR2230065
7 reactions and 4 genes.
Reactions are grouped by the subsystem they have in other AGORA2 strains.

1. Erythrose 4-phosphate dehydrogenase (E4PD), EC 1.2.1.72
   D-Erythrose 4-phosphate + H2O + NAD+ <-> 4-Phospho-D-erythronate + 2 H+ + NADH  (cytoplasm)
   Genes: ERR2230065.contigs.RAST.CDS.2114
   MetaNetX MNXR1822

2. Pyridoxine biosynthesis glutamine amidotransferase (PLPS), EC 2.4.2.-
   Glyceraldehyde 3-phosphate + L-glutamine + D-ribulose 5-phosphate(2-) -> L-glutamate + 3 H2O + H+ + phosphate + Pyridoxal 5-phosphate  (cytoplasm)
   MetaNetX MNXR79873

3. O-Phospho-4-hydroxy-L-threonine:2-oxoglutarate aminotransferase (OHPBAT), EC 2.6.1.52
   L-glutamate + 2-Oxo-3-hydroxy-4-phosphobutanoate <-> 2-Oxoglutarate + O-Phospho-4-hydroxy-L-threonine  (cytoplasm)
   Genes: ERR2230065.contigs.RAST.CDS.2425
   MetaNetX MNXR32039

4. 4-Hydroxy-L-threonine synthase (4HTHRS), EC 4.2.3.1
   H2O + O-Phospho-4-hydroxy-L-threonine -> 4-Hydroxy-L-threonine + phosphate  (cytoplasm)
   Genes: ERR2230065.contigs.RAST.CDS.1059
   MetaNetX MNXR239

5. Pyridoxamine Kinase (PYDAMK), EC 2.7.1.35
   ATP + Pyridoxamine -> ADP + H+ + Pyridoxamine 5-phosphate  (cytoplasm)
   Genes: ERR2230065.contigs.RAST.CDS.2528
   Rhea 25107; KEGG R02493; MetaNetX MNXR103357

6. Pyridoxal Kinase (PYDXK), EC 2.7.1.35
   ATP + Pyridoxal -> ADP + H+ + Pyridoxal 5-phosphate  (cytoplasm)
   Genes: ERR2230065.contigs.RAST.CDS.2528
   Rhea 10227; KEGG R00174; MetaNetX MNXR103361

7. Pyridoxine Kinase (PYDXNK), EC 2.7.1.35
   ATP + Pyridoxine -> ADP + H+ + Pyridoxine 5-phosphate  (cytoplasm)
   Genes: ERR2230065.contigs.RAST.CDS.2528
   Rhea 25111; KEGG R01909; MetaNetX MNXR103362